A KEGG organism pathway
Organism: Pseudomonas putida S16 (Prokaryotes > Bacteria > other Gammaproteobacteria > Pseudomonas) (part 2 of 3)
Projected from a reference pathway through KEGG orthologs, so not all of it need apply to this organism.

## Reaction sequence 14 (genes listed for only part of it)
5. 2-Phospho-D-glycerate <=> Phosphoenolpyruvate. 2-Phospho-D-glycerate <=> Phosphoenolpyruvate + H2O (R00658, EC 4.2.1.11). Catalysed by enolase 1/2/3: PPS_1206.
6. Phosphoenolpyruvate <=> Oxaloacetate. Reaction R00345 (PPS_1156), as in step 3 of reaction sequence 12.
7. Oxaloacetate <=> (S)-Malate. Reaction R00342 (PPS_0655), as in step 8 of reaction sequence 5.
8. (S)-Malate <=> L-Malyl-CoA. Reaction R01256. No gene is listed for this step.
9. L-Malyl-CoA <=> Glyoxylate. Reaction R00473. No gene is listed for this step.
10. Glyoxylate <=> Glycine. Reaction R00588. No gene is listed for this step.

## Reaction sequence 15 (genes listed for only part of it)
1. Nicotinate <=> 6-Hydroxynicotinate. Reaction R09473. No gene is listed for this step.
2. 6-Hydroxynicotinate <=> 2,5-Dihydroxypyridine. Reaction R08764. No gene is listed for this step.
3. 2,5-Dihydroxypyridine <=> N-Formylmaleamic acid. 2,5-Dihydroxypyridine + Oxygen <=> N-Formylmaleamic acid (R09125, EC 1.13.11.9). Catalysed by 2,5-dihydroxypyridine 5,6-dioxygenase: PPS_4058.
4. N-Formylmaleamic acid <=> Maleamate. N-Formylmaleamic acid + H2O <=> Maleamate + Formate (R09126, EC 3.5.1.106). Catalysed by N-formylmaleamate deformylase: PPS_4059.
5. Maleamate <=> Maleic acid. Maleic acid + Ammonia <=> Maleamate + H2O (R03540, EC 3.5.1.107). Catalysed by maleamate amidohydrolase: PPS_4057.
6. Maleic acid <=> Fumarate (R01087, EC 5.2.1.1). Catalysed by maleate isomerase: PPS_4060.

## Reaction sequence 16 (genes listed for only part of it)
1. L-Aspartate <=> 4-Phospho-L-aspartate. ATP + L-Aspartate <=> ADP + 4-Phospho-L-aspartate (R00480, EC 2.7.2.4). Catalysed by aspartate kinase: PPS_3817.
2. 4-Phospho-L-aspartate <=> L-Aspartate 4-semialdehyde. L-Aspartate 4-semialdehyde + Orthophosphate + NADP+ <=> 4-Phospho-L-aspartate + NADPH + H+ (R02291, EC 1.2.1.11). Catalysed by aspartate-semialdehyde dehydrogenase: PPS_1578.
3. L-Aspartate 4-semialdehyde <=> L-2,4-Diaminobutanoate. Reaction R06977 (PPS_3617, PPS_0722), as in step 3 of reaction sequence 10.
4. L-2,4-Diaminobutanoate <=> N(gamma)-Acetyldiaminobutyrate. Reaction R06978. No gene is listed for this step.
5. N(gamma)-Acetyldiaminobutyrate <=> Ectoine. Reaction R06979. No gene is listed for this step.

## Reaction sequence 17 (genes listed for only part of it)
1. S,S-Dimethyl-beta-propiothetin <=> 3-(Methylthio)propanoate. Reaction R10333. No gene is listed for this step.
2. 3-(Methylthio)propanoate <=> 3-(Methylthio)propanoyl-CoA. ATP + 3-(Methylthio)propanoate + CoA <=> AMP + Diphosphate + 3-(Methylthio)propanoyl-CoA (R10820, EC 6.2.1.44). Catalysed by 3-(methylthio)propionyl---CoA ligase: PPS_3048.
3. 3-(Methylthio)propanoyl-CoA <=> 3-(Methylthio)acryloyl-CoA. 3-(Methylthio)propanoyl-CoA + Acceptor <=> 3-(Methylthio)acryloyl-CoA + Reduced acceptor (R11130, EC 1.3.99.41). Catalysed by 3-(methylsulfanyl)propanoyl-CoA dehydrogenase: PPS_0364, PPS_0366, PPS_2615, PPS_3049.
4. 3-(Methylthio)acryloyl-CoA <=> Methanethiol + Acetaldehyde. Reaction R10936. No gene is listed for this step.

## Further reactions
- Acetyl-CoA <=> Malonyl-CoA. ATP + Acetyl-CoA + HCO3- <=> ADP + Orthophosphate + Malonyl-CoA (R00742, EC 6.4.1.2). Catalysed by acetyl-CoA carboxylase, biotin carboxylase subunit: PPS_0555; acetyl-CoA carboxylase carboxyl transferase subunit alpha: PPS_1202; acetyl-CoA carboxylase carboxyl transferase subunit beta: PPS_1583; acetyl-CoA carboxylase biotin carboxyl carrier protein: PPS_0556.
- 3-Hydroxypropionyl-CoA <=> Propenoyl-CoA. 3-Hydroxypropionyl-CoA <=> Propenoyl-CoA + H2O (R03045, EC 4.2.1.17). Catalysed by enoyl-CoA hydratase: PPS_1829, PPS_2687; 3-hydroxyacyl-CoA dehydrogenase / enoyl-CoA hydratase / 3-hydroxybutyryl-CoA epimerase / enoyl-CoA isomerase: PPS_1699.
- Propenoyl-CoA <=> Propanoyl-CoA. Propanoyl-CoA + NADP+ <=> Propenoyl-CoA + NADPH + H+ (R00919, EC 1.3.1.-). Catalysed by acrylyl-CoA reductase (NADPH): PPS_2398.
- 2-Hydroxymuconate <=> gamma-Oxalocrotonate (R03966, EC 5.3.2.6). Catalysed by 4-oxalocrotonate tautomerase: PPS_3124.
- 4-Hydroxy-2-oxopentanoate <=> Pyruvate + Acetaldehyde. Acetaldehyde + Pyruvate <=> 4-Hydroxy-2-oxopentanoate (R00750, EC 4.1.3.39). Catalysed by 4-hydroxy 2-oxovalerate aldolase: PPS_1433.
- 2-Hydroxy-5-methyl-cis,cis-muconate <=> 2-Oxo-5-methyl-cis-muconate (R05389, EC 5.3.2.6). Catalysed by 4-oxalocrotonate tautomerase: PPS_3124.
- (R)-3-Hydroxybutanoyl-CoA <=> Crotonoyl-CoA. (R)-3-Hydroxybutanoyl-CoA <=> Crotonoyl-CoA + H2O (R03027, EC 4.2.1.55). Catalysed by 3-hydroxybutyryl-CoA dehydratase: PPS_3898.
- Oxaloacetate + Acetyl-CoA <=> Citrate. Citrate + CoA <=> Acetyl-CoA + H2O + Oxaloacetate (R00351, EC 2.3.3.1, 2.3.3.5). Catalysed by citrate synthase: PPS_3595; 2-methylcitrate synthase: PPS_1917, PPS_2392.
- Isocitrate <=> Oxalosuccinate. Isocitrate + NADP+ <=> Oxalosuccinate + NADPH + H+ (R01899, EC 1.1.1.42). Catalysed by isocitrate dehydrogenase: PPS_3421, PPS_3422.
- Oxalosuccinate <=> 2-Oxoglutarate. Oxalosuccinate <=> 2-Oxoglutarate + CO2 (R00268, EC 1.1.1.42). Catalysed by isocitrate dehydrogenase: PPS_3421, PPS_3422.
- 2-Oxoglutarate <=> L-Glutamate. L-Glutamate + NADP+ + H2O <=> 2-Oxoglutarate + Ammonia + NADPH + H+ (R00248, EC 1.4.1.13, 1.4.1.4). Catalysed by glutamate dehydrogenase (NADP+): PPS_0672; glutamate synthase (NADPH) large chain: PPS_4921; glutamate synthase (NADPH) small chain: PPS_4920.
- Acetyl phosphate <=> Acetyl-CoA. Acetyl-CoA + Orthophosphate <=> CoA + Acetyl phosphate (R00230, EC 2.3.1.8). Catalysed by phosphate acetyltransferase: PPS_0830.
- Acetate <=> Acetyl-CoA. ATP + Acetate + CoA <=> AMP + Diphosphate + Acetyl-CoA (R00235, EC 6.2.1.1). Catalysed by acetyl-CoA synthetase: PPS_1825, PPS_3832, PPS_4548.
- 10-Formyltetrahydrofolate <=> 5,10-Methenyltetrahydrofolate. 5,10-Methenyltetrahydrofolate + H2O <=> 10-Formyltetrahydrofolate + H+ (R01655, EC 3.5.4.9). Catalysed by methylenetetrahydrofolate dehydrogenase (NADP+) / methenyltetrahydrofolate cyclohydrolase: PPS_1879, PPS_3264.
- 5,10-Methenyltetrahydrofolate <=> 5,10-Methylenetetrahydrofolate. 5,10-Methylenetetrahydrofolate + NADP+ <=> 5,10-Methenyltetrahydrofolate + NADPH (R01220, EC 1.5.1.5). Catalysed by methylenetetrahydrofolate dehydrogenase (NADP+) / methenyltetrahydrofolate cyclohydrolase: PPS_1879, PPS_3264.
- 5,10-Methylenetetrahydrofolate <=> 5-Methyltetrahydrofolate. 5-Methyltetrahydrofolate + NAD+ <=> 5,10-Methylenetetrahydrofolate + NADH + H+ (R07168, EC 1.5.1.54). Catalysed by methylenetetrahydrofolate reductase (NADH): PPS_4468, PPS_4821.
- 5-Aminopentanal <=> 5-Aminopentanoate. 5-Aminopentanal + NAD+ + H2O <=> 5-Aminopentanoate + NADH + H+ (R12215, EC 1.2.1.19). Catalysed by aminobutyraldehyde dehydrogenase: PPS_1133.
- Naphthalene <=> cis-1,2-Dihydronaphthalene-1,2-diol. Naphthalene + Oxygen + NADH + H+ <=> cis-1,2-Dihydronaphthalene-1,2-diol + NAD+ (R02968, EC 1.14.12.12). Catalysed by naphthalene 1,2-dioxygenase ferredoxin component: PPS_2607.
- (2R)-3-Sulfolactate <=> 3-Sulfopyruvate. (2R)-3-Sulfolactate + NAD+ <=> 3-Sulfopyruvate + NADH + H+ (R07136, EC 1.1.1.37). Catalysed by malate dehydrogenase: PPS_0655.
- 5-Carboxymethyl-2-hydroxymuconate <=> 5-Carboxy-2-oxohept-3-enedioate (R04379, EC 5.3.3.10). Catalysed by 5-carboxymethyl-2-hydroxymuconate isomerase: PPS_3953.
- 2-Hydroxycyclohexane-1-carbonyl-CoA <=> 2-Oxocyclohexane-1-carbonyl-CoA. 2-Hydroxycyclohexane-1-carbonyl-CoA + NAD+ <=> 2-Oxocyclohexane-1-carbonyl-CoA + NADH + H+ (R05582, EC 1.1.1.-). Catalysed by 2-hydroxycyclohexanecarboxyl-CoA dehydrogenase: PPS_2396.
- 3-Oxopropanoate <=> Acetyl-CoA. 3-Oxopropanoate + CoA + NAD+ <=> Acetyl-CoA + CO2 + NADH + H+ (R00705, EC 1.2.1.18, 1.2.1.27). Catalysed by malonate-semialdehyde dehydrogenase (acetylating) / methylmalonate-semialdehyde dehydrogenase: PPS_0596, PPS_2408, PPS_4510.
- 3-Oxopropanoate <=> Acetyl-CoA. 3-Oxopropanoate + CoA + NADP+ <=> Acetyl-CoA + CO2 + NADPH + H+ (R00706, EC 1.2.1.18). Catalysed by malonate-semialdehyde dehydrogenase (acetylating) / methylmalonate-semialdehyde dehydrogenase: PPS_0596, PPS_2408, PPS_4510.
- Oxaloacetate <=> Phosphoenolpyruvate. ATP + Oxaloacetate <=> ADP + Phosphoenolpyruvate + CO2 (R00341, EC 4.1.1.49). Catalysed by phosphoenolpyruvate carboxykinase (ATP): PPS_0246.
- (S)-Malate <=> Pyruvate + CO2. (S)-Malate + NADP+ <=> Pyruvate + CO2 + NADPH + H+ (R00216, EC 1.1.1.40). Catalysed by malate dehydrogenase (oxaloacetate-decarboxylating)(NADP+): PPS_4930.
- Nitrite <=> Ammonia. Ammonia + 3 NAD+ + 2 H2O <=> Nitrite + 3 NADH + 3 H+ (R00787, EC 1.7.1.15). Catalysed by nitrite reductase (NADH) large subunit: PPS_1353; nitrite reductase (NADH) small subunit: PPS_1354.
- Thiosulfate <=> Tetrathionate. 2 Thiosulfate + 2 Ferricytochrome c <=> Tetrathionate + 2 Ferrocytochrome c (R00029, EC 1.8.2.2). Catalysed by thiosulfate dehydrogenase: PPS_3304.
- Thiosulfate <=> Sulfate. Thiosulfate + 5 H2O + 8 Ferricytochrome c <=> 2 Sulfate + 8 Ferrocytochrome c + 10 H+ (R10151). Catalysed by sulfur-oxidizing protein SoxY: PPS_2224.
- Salicylate <=> 2,5-Dihydroxybenzoate. Salicylate + NADH + Oxygen + H+ <=> 2,5-Dihydroxybenzoate + NAD+ + H2O (R07709, EC 1.14.13.172). Catalysed by naphthalene 1,2-dioxygenase ferredoxin component: PPS_2607.
- Salicylate <=> 2,5-Dihydroxybenzoate. Salicylate + NADPH + Oxygen + H+ <=> 2,5-Dihydroxybenzoate + NADP+ + H2O (R07710, EC 1.14.13.172). Catalysed by naphthalene 1,2-dioxygenase ferredoxin component: PPS_2607.
- Acetaldehyde <=> Acetate. Acetaldehyde + NAD+ + H2O <=> Acetate + NADH + H+ (R00710, EC 1.2.1.3). Catalysed by aldehyde dehydrogenase (NAD+): PPS_3188.
- Acetate <=> Acetyl-CoA. ATP + Acetate + CoA <=> ADP + Acetyl-CoA + Orthophosphate (R00229, EC 6.2.1.13). Catalysed by acetate---CoA ligase (ADP-forming): PPS_3192.
- Acetaldehyde <=> Acetate. Acetaldehyde + NADP+ + H2O <=> Acetate + NADPH + H+ (R00711, EC 1.2.1.-). Catalysed by aldehyde dehydrogenase: PPS_0541, PPS_2227.
- Glycolate <=> Glyoxylate. Glycolate + NADP+ <=> Glyoxylate + NADPH + H+ (R00465, EC 1.1.1.79). Catalysed by glyoxylate/hydroxypyruvate/2-ketogluconate reductase: PPS_4429.
- Glycolate <=> Glyoxylate. Glycolate + Oxygen <=> Glyoxylate + Hydrogen peroxide (R00475, EC 1.1.3.15). Catalysed by glycolate dehydrogenase FAD-linked subunit: PPS_3213, PPS_3374; glycolate dehydrogenase FAD-binding subunit: PPS_3214; glycolate dehydrogenase iron-sulfur subunit: PPS_3215, PPS_3376.
- Glycolate <=> Glyoxylate. Glycolate + Acceptor <=> Glyoxylate + Reduced acceptor (R00476, EC 1.1.99.14). Catalysed by glycolate dehydrogenase FAD-linked subunit: PPS_3213, PPS_3374; glycolate dehydrogenase FAD-binding subunit: PPS_3214; glycolate dehydrogenase iron-sulfur subunit: PPS_3215, PPS_3376.
- Glycolate <=> Glyoxylate. Glycolate + NAD+ <=> Glyoxylate + NADH + H+ (R00717, EC 1.1.1.29). Catalysed by glycerate dehydrogenase: PPS_0819, PPS_2313.
- Succinate <=> Succinyl-CoA. Succinyl-CoA + Acetate <=> Acetyl-CoA + Succinate (R10343, EC 2.8.3.18). Catalysed by succinyl-CoA:acetate CoA-transferase: PPS_0120.
- Fumarate + Acetoacetate <=> 4-Fumarylacetoacetate. Acetoacetate + Fumarate <=> 4-Fumarylacetoacetate + H2O (R01364, EC 3.7.1.2). Catalysed by fumarylacetoacetase: PPS_4445.
- (S)-Malate <=> Glyoxylate. (S)-Malate + CoA <=> Acetyl-CoA + H2O + Glyoxylate (R00472, EC 2.3.3.9). Catalysed by malate synthase: PPS_0352, PPS_3217, PPS_3378.
- Pyruvate <=> Phosphoenolpyruvate. ATP + Pyruvate <=> ADP + Phosphoenolpyruvate (R00200, EC 2.7.1.40). Catalysed by pyruvate kinase: PPS_3705, PPS_4293.
- Phosphonoacetaldehyde <=> Acetaldehyde. Phosphonoacetaldehyde + H2O <=> Acetaldehyde + Orthophosphate (R00747, EC 3.11.1.1). Catalysed by phosphonoacetaldehyde hydrolase: PPS_1819.
- Pyruvate <=> Acetyl-CoA. Pyruvate + CoA + NAD+ <=> Acetyl-CoA + CO2 + NADH + H+ (R00209, EC 1.2.1.104). Catalysed by pyruvate dehydrogenase E1 component: PPS_0334; dihydrolipoyl dehydrogenase: PPS_3588, PPS_3808, PPS_5215; pyruvate dehydrogenase E2 component (dihydrolipoyllysine-residue acetyltransferase): PPS_0333, PPS_0550.
- Succinate semialdehyde <=> Succinate. Succinate semialdehyde + NAD+ + H2O <=> Succinate + NADH + H+ (R00713, EC 1.2.1.16, 1.2.1.24). Catalysed by succinate-semialdehyde dehydrogenase / glutarate-semialdehyde dehydrogenase: PPS_0204, PPS_2310; succinate-semialdehyde dehydrogenase: PPS_2775.
- Succinate semialdehyde <=> Succinate. Succinate semialdehyde + NADP+ + H2O <=> Succinate + NADPH + H+ (R00714, EC 1.2.1.16, 1.2.1.79). Catalysed by succinate-semialdehyde dehydrogenase / glutarate-semialdehyde dehydrogenase: PPS_0204, PPS_2310; succinate-semialdehyde dehydrogenase: PPS_2775.
- (S)-3-Hydroxybutanoyl-CoA <=> Acetoacetyl-CoA. (S)-3-Hydroxybutanoyl-CoA + NADP+ <=> Acetoacetyl-CoA + NADPH + H+ (R01976, EC 1.1.1.157). Catalysed by 3-hydroxybutyryl-CoA dehydrogenase: PPS_2689, PPS_3225.
- 4-Methylcatechol <=> 3-Methyl-cis,cis-hexadienedioate. 4-Methylcatechol + Oxygen <=> 3-Methyl-cis,cis-hexadienedioate (R05299, EC 1.13.11.1). Catalysed by catechol 1,2-dioxygenase: PPS_2760, PPS_3179.
- 3-Methyl-cis,cis-hexadienedioate <=> 3-Methylmuconolactone (R09229, EC 5.5.1.1). Catalysed by muconate cycloisomerase: PPS_3181.
- L-Glutamate <=> L-Glutamine. 2 L-Glutamate + NADP+ <=> L-Glutamine + 2-Oxoglutarate + NADPH + H+ (R00114, EC 1.4.1.13). Catalysed by glutamate synthase (NADPH) large chain: PPS_4921; glutamate synthase (NADPH) small chain: PPS_4920.
- L-Glutamate <=> 2-Oxoglutarate. L-Glutamate + NAD+ + H2O <=> 2-Oxoglutarate + Ammonia + NADH + H+ (R00243, EC 1.4.1.2). Catalysed by glutamate dehydrogenase: PPS_1644.
- 2-Oxoglutarate <=> Succinyl-CoA. 2-Oxoglutarate + CoA + NAD+ <=> Succinyl-CoA + CO2 + NADH + H+ (R08549, EC 1.2.1.105). Catalysed by 2-oxoglutarate dehydrogenase E1 component: PPS_3590; dihydrolipoyl dehydrogenase: PPS_3588, PPS_3808, PPS_5215; 2-oxoglutarate dehydrogenase E2 component (dihydrolipoamide succinyltransferase): PPS_3589.
- 4-Aminobutanoate <=> Succinate semialdehyde. 4-Aminobutanoate + 2-Oxoglutarate <=> Succinate semialdehyde + L-Glutamate (R01648, EC 2.6.1.19). Catalysed by 5-aminovalerate/4-aminobutyrate aminotransferase: PPS_0205.
- L-Glutamate <=> L-Glutamyl-tRNA(Glu). tRNA(Glu) + L-Glutamate + ATP <=> L-Glutamyl-tRNA(Glu) + Diphosphate + AMP (R05578, EC 6.1.1.17). Catalysed by glutamyl-tRNA synthetase: PPS_1565.
- L-Glutamyl-tRNA(Glu) <=> (S)-4-Amino-5-oxopentanoate. L-Glutamyl-tRNA(Glu) + NADPH + H+ <=> (S)-4-Amino-5-oxopentanoate + tRNA(Glu) + NADP+ (R04109, EC 1.2.1.70). Catalysed by glutamyl-tRNA reductase: PPS_0789.
- (S)-4-Amino-5-oxopentanoate <=> 5-Aminolevulinate. 5-Aminolevulinate <=> (S)-4-Amino-5-oxopentanoate (R02272, EC 5.4.3.8). Catalysed by glutamate-1-semialdehyde 2,1-aminomutase: PPS_4627.
- 5-Aminolevulinate <=> Porphobilinogen. 2 5-Aminolevulinate <=> Porphobilinogen + 2 H2O (R00036, EC 4.2.1.24). Catalysed by porphobilinogen synthase: PPS_2998.
- Porphobilinogen <=> Hydroxymethylbilane. 4 Porphobilinogen + H2O <=> Hydroxymethylbilane + 4 Ammonia (R00084, EC 2.5.1.61). Catalysed by hydroxymethylbilane synthase: PPS_0160.
- Hydroxymethylbilane <=> Uroporphyrinogen III. Hydroxymethylbilane <=> Uroporphyrinogen III + H2O (R03165, EC 4.2.1.75). Catalysed by uroporphyrinogen-III synthase: PPS_0161.
- Uroporphyrinogen III <=> Precorrin 2. 2 S-Adenosyl-L-methionine + Uroporphyrinogen III <=> 2 S-Adenosyl-L-homocysteine + Precorrin 2 (R03194, EC 2.1.1.107). Catalysed by uroporphyrin-III C-methyltransferase / precorrin-2 dehydrogenase / sirohydrochlorin ferrochelatase: PPS_3409; uroporphyrin-III C-methyltransferase: PPS_1654; uroporphyrin-III C-methyltransferase: PPS_0162.
- Precorrin 2 <=> Sirohydrochlorin. Precorrin 2 + NAD+ <=> Sirohydrochlorin + NADH + H+ (R03947, EC 1.3.1.76). Catalysed by uroporphyrin-III C-methyltransferase / precorrin-2 dehydrogenase / sirohydrochlorin ferrochelatase: PPS_3409.
- Isocitrate <=> Glyoxylate. Isocitrate <=> Succinate + Glyoxylate (R00479, EC 4.1.3.1). Catalysed by isocitrate/methylisocitrate lyase: PPS_3512.
- 3-Phospho-D-glycerate <=> 3-Phosphonooxypyruvate. 3-Phospho-D-glycerate + NAD+ <=> 3-Phosphonooxypyruvate + NADH + H+ (R01513, EC 1.1.1.95). Catalysed by D-3-phosphoglycerate dehydrogenase / 2-oxoglutarate reductase: PPS_1787, PPS_5004.
- D-Glyceraldehyde 3-phosphate <=> 3-Phospho-D-glycerate. D-Glyceraldehyde 3-phosphate + NADP+ + H2O <=> 3-Phospho-D-glycerate + NADPH + H+ (R01058, EC 1.2.1.9). Catalysed by glyceraldehyde-3-phosphate dehydrogenase (NADP+): PPS_2922.
- D-Ribose 5-phosphate <=> 5-Phospho-alpha-D-ribose 1-diphosphate. ATP + D-Ribose 5-phosphate <=> AMP + 5-Phospho-alpha-D-ribose 1-diphosphate (R01049, EC 2.7.6.1). Catalysed by ribose-phosphate pyrophosphokinase: PPS_0773.
- N6-Hydroxy-L-lysine <=> N6-Acetyl-N6-hydroxy-L-lysine. Acetyl-CoA + N6-Hydroxy-L-lysine <=> CoA + N6-Acetyl-N6-hydroxy-L-lysine (R03168, EC 2.3.1.102). Catalysed by acetyl CoA:N6-hydroxylysine acetyl transferase: PPS_3636.
- L-Serine <=> O-Acetyl-L-serine. L-Serine + Acetyl-CoA <=> O-Acetyl-L-serine + CoA (R00586, EC 2.3.1.30). Catalysed by serine O-acetyltransferase: PPS_0221, PPS_0906, PPS_2791.
- Hydrogen sulfide + O-Acetyl-L-serine <=> Acetate + L-Cysteine. O-Acetyl-L-serine + Hydrogen sulfide <=> L-Cysteine + Acetate (R00897, EC 2.5.1.47). Catalysed by cysteine synthase: PPS_3927.
- L-Serine <=> 5,10-Methylenetetrahydromethanopterin. L-Serine + 5,6,7,8-Tetrahydromethanopterin <=> 5,10-Methylenetetrahydromethanopterin + Glycine + H2O (R09099, EC 2.1.2.1). Catalysed by glycine hydroxymethyltransferase: PPS_0315, PPS_0668.
- 2-Phospho-D-glycerate <=> 3-Phospho-D-glycerate (R01518, EC 5.4.2.12). Catalysed by 2,3-bisphosphoglycerate-independent phosphoglycerate mutase: PPS_4902.
- 6-Phospho-D-gluconate <=> 6-Phospho-2-dehydro-D-gluconate. 6-Phospho-D-gluconate + NAD+ <=> 6-Phospho-2-dehydro-D-gluconate + NADH + H+ (R02032, EC 1.1.1.43). Catalysed by phosphogluconate 2-dehydrogenase: PPS_2854.
- 6-Phospho-D-gluconate <=> 6-Phospho-2-dehydro-D-gluconate. 6-Phospho-D-gluconate + NADP+ <=> 6-Phospho-2-dehydro-D-gluconate + NADPH + H+ (R02034, EC 1.1.1.43). Catalysed by phosphogluconate 2-dehydrogenase: PPS_2854.
- alpha-D-Glucose 6-phosphate <=> beta-D-Fructose 6-phosphate (R02740, EC 5.3.1.9). Catalysed by glucose-6-phosphate isomerase: PPS_1450, PPS_4547.
- Toluate <=> cis-1,2-Dihydroxy-4-methylcyclohexa-3,5-diene-1-carboxylate. Toluate + Oxygen + NADPH + H+ <=> cis-1,2-Dihydroxy-4-methylcyclohexa-3,5-diene-1-carboxylate + NADP+ (R05291, EC 1.14.12.-). Catalysed by benzoate/toluate 1,2-dioxygenase subunit alpha: PPS_2765; benzoate/toluate 1,2-dioxygenase subunit beta: PPS_2764; benzoate/toluate 1,2-dioxygenase reductase component: PPS_2763.
- cis-1,2-Dihydroxy-4-methylcyclohexa-3,5-diene-1-carboxylate <=> 4-Methylcatechol. cis-1,2-Dihydroxy-4-methylcyclohexa-3,5-diene-1-carboxylate + NADP+ <=> 4-Methylcatechol + CO2 + NADPH + H+ (R05293, EC 1.3.1.67). Catalysed by dihydroxycyclohexadiene carboxylate dehydrogenase: PPS_2762.
- Homogentisate <=> 4-Maleylacetoacetate. Homogentisate + Oxygen <=> 4-Maleylacetoacetate (R02519, EC 1.13.11.5). Catalysed by homogentisate 1,2-dioxygenase: PPS_4446.
- 4-Maleylacetoacetate <=> 4-Fumarylacetoacetate (R03181, EC 5.2.1.2). Catalysed by maleylacetoacetate isomerase: PPS_4444.
- 4-Hydroxybenzoate <=> Phenol. 4-Hydroxybenzoate <=> Phenol + CO2 (R01238, EC 4.1.1.61). Catalysed by flavin prenyltransferase: PPS_0544.
- 3,4-Dihydroxybenzoate <=> 3-Carboxy-cis,cis-muconate. 3,4-Dihydroxybenzoate + Oxygen <=> 3-Carboxy-cis,cis-muconate (R01631, EC 1.13.11.3). Catalysed by protocatechuate 3,4-dioxygenase, alpha subunit: PPS_4485; protocatechuate 3,4-dioxygenase, beta subunit: PPS_4486.
- Formate <=> CO2. Formate + NAD+ <=> H+ + CO2 + NADH (R00519, EC 1.17.1.9). Catalysed by formate dehydrogenase major subunit: PPS_0485, PPS_0486, PPS_1796; formate dehydrogenase iron-sulfur subunit: PPS_0487, PPS_1795; formate dehydrogenase subunit delta: PPS_1797; formate dehydrogenase subunit gamma: PPS_0488, PPS_1794.
- 4-Hydroxybenzoate <=> 3,4-Dihydroxybenzoate. 4-Hydroxybenzoate + Oxygen + NADPH + H+ <=> 3,4-Dihydroxybenzoate + NADP+ + H2O (R01298, EC 1.14.13.2). Catalysed by p-hydroxybenzoate 3-monooxygenase: PPS_3029.
- 4-Hydroxybenzoate <=> 4-Hydroxybenzoyl-CoA. 4-Hydroxybenzoyl-CoA + H2O <=> 4-Hydroxybenzoate + CoA (R01301, EC 3.1.2.23). Catalysed by 4-hydroxybenzoyl-CoA thioesterase: PPS_3999.
- Benzoate <=> (1R,6S)-1,6-Dihydroxycyclohexa-2,4-diene-1-carboxylate. Benzoate + NADPH + H+ + Oxygen <=> (1R,6S)-1,6-Dihydroxycyclohexa-2,4-diene-1-carboxylate + NADP+ (R05622, EC 1.14.12.10). Catalysed by benzoate/toluate 1,2-dioxygenase subunit alpha: PPS_2765; benzoate/toluate 1,2-dioxygenase subunit beta: PPS_2764; benzoate/toluate 1,2-dioxygenase reductase component: PPS_2763.
- Methylamine <=> Formaldehyde. Methylamine + H2O + 2 Amicyanin <=> Formaldehyde + Ammonia + 2 Reduced amicyanin + 2 H+ (R00606, EC 1.4.9.1). Catalysed by quinohemoprotein amine dehydrogenase: PPS_2940.
- Formaldehyde <=> Formate. Formaldehyde + NAD+ + H2O <=> Formate + NADH + H+ (R00604, EC 1.2.1.46). Catalysed by glutathione-independent formaldehyde dehydrogenase: PPS_0321, PPS_2305.
- S-(Hydroxymethyl)glutathione <=> S-Formylglutathione. S-(Hydroxymethyl)glutathione + NAD+ <=> S-Formylglutathione + NADH + H+ (R06983, EC 1.1.1.284). Catalysed by S-(hydroxymethyl)glutathione dehydrogenase / alcohol dehydrogenase: PPS_0763, PPS_1210.
- S-Formylglutathione <=> Formate. S-Formylglutathione + H2O <=> Formate + Glutathione (R00527, EC 3.1.2.12). Catalysed by S-formylglutathione hydrolase: PPS_1211.
- Methylamine <=> N-Methyl-L-glutamate. Methylamine + L-Glutamate <=> Ammonia + N-Methyl-L-glutamate (R01586, EC 2.1.1.21). Catalysed by methylamine---glutamate N-methyltransferase subunit A: PPS_3154; methylamine---glutamate N-methyltransferase subunit B: PPS_3153; methylamine---glutamate N-methyltransferase subunit C: PPS_3152.
- D-Gluconic acid <=> 6-Phospho-D-gluconate. ATP + D-Gluconic acid <=> ADP + 6-Phospho-D-gluconate (R01737, EC 2.7.1.12). Catalysed by gluconokinase: PPS_2896.
- D-Gluconic acid <=> 2-Keto-D-gluconic acid. D-Gluconic acid + NADP+ <=> 2-Keto-D-gluconic acid + NADPH + H+ (R01739, EC 1.1.1.215). Catalysed by glyoxylate/hydroxypyruvate/2-ketogluconate reductase: PPS_4429.
- 2-Keto-D-gluconic acid <=> 6-Phospho-2-dehydro-D-gluconate. ATP + 2-Keto-D-gluconic acid <=> ADP + 6-Phospho-2-dehydro-D-gluconate (R02658, EC 2.7.1.13). Catalysed by dehydrogluconokinase: PPS_2856.
- D-Gluconic acid <=> 2-Keto-D-gluconic acid. D-Gluconic acid + FAD <=> 2-Keto-D-gluconic acid + FADH2 (R01741, EC 1.1.99.3). Catalysed by gluconate 2-dehydrogenase alpha chain: PPS_2860; gluconate 2-dehydrogenase gamma chain: PPS_2861.
- L-Aspartate 4-semialdehyde <=> (2S,4S)-4-Hydroxy-2,3,4,5-tetrahydrodipicolinate. L-Aspartate 4-semialdehyde + Pyruvate <=> (2S,4S)-4-Hydroxy-2,3,4,5-tetrahydrodipicolinate + H2O (R10147, EC 4.3.3.7). Catalysed by 4-hydroxy-tetrahydrodipicolinate synthase: PPS_1628, PPS_2174, PPS_2321, PPS_3980.
- 5-Hydroxyectoine <=> (2S,3S)-2-Acetamido-3-hydroxy-4-aminobutyrate. 5-Hydroxyectoine + H2O <=> (2S,3S)-2-Acetamido-3-hydroxy-4-aminobutyrate (R13638, EC 3.5.4.44). Catalysed by ectoine hydrolase: PPS_0719.
- (2S,3S)-2-Acetamido-3-hydroxy-4-aminobutyrate <=> 4-Amino-L-allothreonine. (2S,3S)-2-Acetamido-3-hydroxy-4-aminobutyrate + H2O <=> 4-Amino-L-allothreonine + Acetate (R13639, EC 3.5.1.125). Catalysed by N2-acetyl-L-2,4-diaminobutanoate deacetylase: PPS_0720.
- 3-Hydroxypimeloyl-CoA <=> 3-Oxopimeloyl-CoA. 3-Hydroxypimeloyl-CoA + NAD+ <=> 3-Oxopimeloyl-CoA + NADH + H+ (R05305, EC 1.1.1.35). Catalysed by 3-hydroxyacyl-CoA dehydrogenase / enoyl-CoA hydratase / 3-hydroxybutyryl-CoA epimerase / enoyl-CoA isomerase: PPS_1699.
- 3-Oxopimeloyl-CoA <=> Glutaryl-CoA. 3-Oxopimeloyl-CoA + CoA <=> Glutaryl-CoA + Acetyl-CoA (R05586, EC 2.3.1.16). Catalysed by acetyl-CoA acyltransferase: PPS_1700.
- Xanthine <=> Urate. Xanthine + NAD+ + H2O <=> Urate + NADH + H+ (R02103, EC 1.17.1.4). Catalysed by xanthine dehydrogenase small subunit: PPS_3682; xanthine dehydrogenase large subunit: PPS_3683.
- 5-Hydroxyisourate <=> 5-Hydroxy-2-oxo-4-ureido-2,5-dihydro-1H-imidazole-5-carboxylate. 5-Hydroxyisourate + H2O <=> 5-Hydroxy-2-oxo-4-ureido-2,5-dihydro-1H-imidazole-5-carboxylate (R06601, EC 3.5.2.17). Catalysed by 5-hydroxyisourate hydrolase: PPS_3690.
- (S)-Allantoin <=> Allantoate. (S)-Allantoin + H2O <=> Allantoate (R02425, EC 3.5.2.5). Catalysed by allantoinase: PPS_1783, PPS_3691.
- Urea <=> HCO3- + Ammonia. Urea + 2 H2O <=> HCO3- + 2 Ammonia (R13420, EC 3.5.1.5). Catalysed by urease subunit alpha: PPS_2512; urease subunit beta: PPS_2511; urease subunit gamma: PPS_2510.

The pathway described above: Microbial metabolism in diverse environments - Pseudomonas putida S16
KEGG pathway ppt01120
